One subsystem of AGORA 1.03 Clostridium difficile NAP07, a genome-scale metabolic model of Clostridium difficile NAP07: 155 reactions and 19 genes.

1. anteisoheptadecanoyl-UDP-glucosyltransferase (monoglucosyl)
   1,2-Dianteisoheptadecanoyl-sn-glycerol + UDPglucose ⇌ proton + Monoglucosyl-1,2 dianteisoheptadecanoylglycerol + UDP  (cytosol)
   Genes: 525258.3.peg.1337

2. anteisoheptadecanoyl-UDP-glucosyltransferase (diglucosyl)
   Monoglucosyl-1,2 dianteisoheptadecanoylglycerol + UDPglucose ⇌ Diglucosyl-1,2 dianteisoheptadecanoylglycerol + proton + UDP  (cytosol)
   Genes: 525258.3.peg.1337

3. 14-methyl-hexa-decanoyl-ACP[acyl-carrier-protein] transferase
   14-methyl-hexa-decanoyl-ACP + Coenzyme A ⇌ acyl carrier protein + fa12coa,Anteiso-C17:0 CoA Anteisoheptadecanoyl-CoA  (cytosol)
   Genes: 525258.3.peg.3200

4. 2-methylbutanoyl-CoA[acyl-carrier-protein] transferase
   2-methylbutanoyl-CoA(4-) + acyl carrier protein ⇌ 2-methylbutanoyl-ACP,2-methylbutyryl-ACP + Coenzyme A  (cytosol)
   Genes: 525258.3.peg.3200

5. 12-methyl-tetra-decanoyl-ACP[acyl-carrier-protein] transferase
   12-methyl-tetra-decanoyl-ACP + Coenzyme A ⇌ acyl carrier protein + fa4coa,Anteiso-C15:0 CoA Anteisopentadecanoyl-CoA  (cytosol)
   Genes: 525258.3.peg.3200

6. 2-methylpropionyl-CoA[acyl-carrier-protein] transferase
   acyl carrier protein + isobutyryl-CoA(4-) ⇌ 2-methylpropionyl-ACP,isobutyryl-ACP + Coenzyme A  (cytosol)
   Genes: 525258.3.peg.3200

7. 14-methyl-pentadecanoyl-ACP[acyl-carrier-protein] transferase
   14-methyl-pentadecanoyl-ACP + Coenzyme A ⇌ acyl carrier protein + fa6coa,Iso-C16:0 CoA Isohexadecanoyl-CoA  (cytosol)
   Genes: 525258.3.peg.3200

8. 15-methyl-hexa-decanoyl-ACP[acyl-carrier-protein] transferase
   15-methyl-hexa-decanoyl-ACP + Coenzyme A ⇌ acyl carrier protein + fa11coa, Iso-C17:0 CoA Isoheptadecanoyl-CoA  (cytosol)
   Genes: 525258.3.peg.3200

9. 13-methyl-tetra-decanoyl-ACP[acyl-carrier-protein] transferase
   13-methyl-tetra-decanoyl-ACP + Coenzyme A ⇌ acyl carrier protein + fa3coa,Iso-C15:0 CoA Isopentadecanoyl-CoA  (cytosol)
   Genes: 525258.3.peg.3200

10. 12-methyl-tridecanoyl-ACP[acyl-carrier-protein] transferase
   12-methyl-tridecanoyl-ACP + Coenzyme A ⇌ acyl carrier protein + fa1coa,Iso-C14:0 CoA Isotetradecanoyl-CoA  (cytosol)
   Genes: 525258.3.peg.3200

11. 3-methylbutanoyl-CoA[acyl-carrier-protein] transferase
   acyl carrier protein + Isovaleryl-CoA ⇌ 3-methylbutanoyl-ACP,isovaleryl-ACP + Coenzyme A  (cytosol)
   Genes: 525258.3.peg.3200

12. hexadecanoyl-ACP[acyl-carrier-protein] transferase
   Coenzyme A + Palmitoyl-ACP (n-C16:0ACP) ⇌ acyl carrier protein + Palmitoyl-CoA (n-C16:0CoA)  (cytosol)
   Genes: 525258.3.peg.3200

13. stearyl-ACP[acyl-carrier-protein] transferase
   Coenzyme A + Octadecanoyl-ACP (n-C18:0ACP) ⇌ acyl carrier protein + Stearoyl-CoA (n-C18:0CoA)  (cytosol)
   Genes: 525258.3.peg.3200

14. tetradecanoyl-ACP[acyl-carrier-protein] transferase
   Coenzyme A + Myristoyl-ACP (n-C14:0ACP) ⇌ acyl carrier protein + Tetradecanoyl-CoA (n-C14:0CoA)  (cytosol)
   Genes: 525258.3.peg.3200

15. myristoyl-1-acylglycerol-3-phosphate O-acyltransferase
   1-tetradecanoyl-sn-glycerol 3-phosphate + Tetradecanoyl-CoA (n-C14:0CoA) → Coenzyme A + 1,2-ditetradecanoyl-sn-glycerol 3-phosphate  (cytosol)
   Genes: 525258.3.peg.2366 or 525258.3.peg.2476

16. CDP-diacylglycerol synthetase (n-C14:0), EC 2.7.7.41
   CTP + proton + 1,2-ditetradecanoyl-sn-glycerol 3-phosphate → CDP-1,2-ditetradecanoylglycerol + Diphosphate  (cytosol)
   Genes: 525258.3.peg.2783

17. Phosphatidylglycerol synthase (n-C14:0)
   CDP-1,2-ditetradecanoylglycerol + Glycerol 3-phosphate → CMP + proton + Phosphatidylglycerophosphate (ditetradecanoyl, n-C14:0)  (cytosol)
   Genes: 525258.3.peg.3050

18. phosphatidylglycerol phosphate phosphatase (n-C14:0)
   Water + Phosphatidylglycerophosphate (ditetradecanoyl, n-C14:0) → Phosphatidylglycerol (ditetradecanoyl, n-C14:0) + hydrogenphosphate  (cytosol)
   Genes: 525258.3.peg.1351

19. myristoyl-cardiolipin synthase
   2 Phosphatidylglycerol (ditetradecanoyl, n-C14:0) ⇌ cardiolipin (tetratetradecanoyl, n-C14:0) + Glycerol  (cytosol)
   Genes: 525258.3.peg.92 or 525258.3.peg.973

20. palmitoyl-cardiolipin synthase
   2 Phosphatidylglycerol (dihexadecanoyl, n-C16:0) ⇌ cardiolipin (tetrahexadecanoyl, n-C16:0) + Glycerol  (cytosol)
   Genes: 525258.3.peg.92 or 525258.3.peg.973

21. stearoyl-cardiolipin synthase
   2 Phosphatidylglycerol (dioctadecanoyl, n-C18:0) ⇌ cardiolipin (tetraoctadecanoyl, n-C18:0) + Glycerol  (cytosol)
   Genes: 525258.3.peg.92 or 525258.3.peg.973

22. anteisopentadecanoyl-cardiolipin synthase
   2 Phosphatidylglycerol (12-methyl-tetradecanoyl, anteiso-C15) ⇌ cardiolipin (12-methyl-tetradecanoyl, anteiso-C15) + Glycerol  (cytosol)
   Genes: 525258.3.peg.92 or 525258.3.peg.973

23. anteisoheptadecanoyl-cardiolipin synthase
   2 Phosphatidylglycerol (14-methyl-hexadecanoyl, anteiso-C17) ⇌ cardiolipin (14-methyl-hexadecanoyl, anteiso-C17) + Glycerol  (cytosol)
   Genes: 525258.3.peg.92 or 525258.3.peg.973

24. isotetradecanoyl-cardiolipin synthase
   2 Phosphatidylglycerol (12-methyltridecanoyl, iso-C14) ⇌ cardiolipin (12-methyl-tridecanoyl, iso-C14) + Glycerol  (cytosol)
   Genes: 525258.3.peg.92 or 525258.3.peg.973

25. isopentadecanoyl-cardiolipin synthase
   2 Phosphatidylglycerol (13-methyltetradecanoyl, iso-C15) ⇌ cardiolipin (13-methyl-tetradecanoyl, iso-C15) + Glycerol  (cytosol)
   Genes: 525258.3.peg.92 or 525258.3.peg.973

26. isohexadecanoyl-cardiolipin synthase
   2 Phosphatidylglycerol (14-methylpentadecanoyl, iso-C16) ⇌ cardiolipin (14-methyl-pentadecanoyl, iso-C16) + Glycerol  (cytosol)
   Genes: 525258.3.peg.92 or 525258.3.peg.973

27. isoheptadecanoyl-cardiolipin synthase
   2 Phosphatidylglycerol (15-methyl-hexadecanoyl, iso-C17) ⇌ cardiolipin (15-methyl-hexadecanoyl, iso-C17) + Glycerol  (cytosol)
   Genes: 525258.3.peg.92 or 525258.3.peg.973

28. Glycerol Kinase, EC 2.7.1.30
   ATP + Glycerol → ADP + Glycerol 3-phosphate + proton  (cytosol)
   Genes: 525258.3.peg.2088 or 525258.3.peg.2996

29. glycerol-3-phosphate acyltransferase (C12:0), EC 2.3.1.15
   Dodecanoyl-ACP (n-C12:0ACP) + Glycerol 3-phosphate → 1-acyl-sn-glycerol 3-phosphate(2-) + acyl carrier protein  (cytosol)
   Genes: 525258.3.peg.1411 and 525258.3.peg.3203

30. 1-tetradecanoyl-sn-glycerol 3-phosphate O-acyltransferase (n-C12:0), EC 2.3.1.51
   1-acyl-sn-glycerol 3-phosphate(2-) + Dodecanoyl-ACP (n-C12:0ACP) → acyl carrier protein + 1,2-didodecanoyl-sn-glycerol 3-phosphate  (cytosol)
   Genes: 525258.3.peg.2366 or 525258.3.peg.2476

31. CDP-diacylglycerol synthetase (n-C12:0), EC 2.7.7.41
   CTP + proton + 1,2-didodecanoyl-sn-glycerol 3-phosphate → CDP-1,2-didodecanoylglycerol + Diphosphate  (cytosol)
   Genes: 525258.3.peg.2783

32. Phosphatidylglycerol synthase (n-C12:0), EC 2.7.8.5
   CDP-1,2-didodecanoylglycerol + Glycerol 3-phosphate → CMP + proton + Phosphatidylglycerophosphate (didodecanoyl, n-C12:0)  (cytosol)
   Genes: 525258.3.peg.3050

33. phosphatidylglycerol phosphate phosphatase (n-C14:0), EC 3.1.3.27
   Water + Phosphatidylglycerophosphate (didodecanoyl, n-C12:0) → Phosphatidylglycerol (didodecanoyl, n-C12:0) + hydrogenphosphate  (cytosol)
   Genes: 525258.3.peg.1351

34. Lysophospholipase L1 (2-acylglycerophosphotidate, n-C12:0)
   1-acyl-sn-glycerol 3-phosphate(2-) + Water → laurate + Glycerol 3-phosphate + proton  (cytosol)
   Genes: 525258.3.peg.2218

35. glycerol-3-phosphate acyltransferase (C14:0), EC 2.3.1.15
   Glycerol 3-phosphate + Myristoyl-ACP (n-C14:0ACP) → 1-tetradecanoyl-sn-glycerol 3-phosphate + acyl carrier protein  (cytosol)
   Genes: 525258.3.peg.1411 and 525258.3.peg.3203

36. 1-tetradecanoyl-sn-glycerol 3-phosphate O-acyltransferase (n-C14:0), EC 2.3.1.51
   1-tetradecanoyl-sn-glycerol 3-phosphate + Myristoyl-ACP (n-C14:0ACP) → acyl carrier protein + 1,2-ditetradecanoyl-sn-glycerol 3-phosphate  (cytosol)
   Genes: 525258.3.peg.2366 or 525258.3.peg.2476

37. Lysophospholipase L1 (2-acylglycerophosphotidate, n-C14:0)
   1-tetradecanoyl-sn-glycerol 3-phosphate + Water → Glycerol 3-phosphate + proton + tetradecanoate (n-C14:0)  (cytosol)
   Genes: 525258.3.peg.2218

38. glycerol-3-phosphate acyltransferase (C14:1), EC 2.3.1.15
   Glycerol 3-phosphate + cis-tetradec-7-enoyl-[acyl-carrier protein] (n-C14:1) → 1-tetradec-7-enoyl-sn-glycerol 3-phosphate + acyl carrier protein  (cytosol)
   Genes: 525258.3.peg.1411 and 525258.3.peg.3203

39. 1-tetradec-7-enoyl-sn-glycerol 3-phosphate O-acyltransferase (n-C14:1), EC 2.3.1.51
   1-tetradec-7-enoyl-sn-glycerol 3-phosphate + cis-tetradec-7-enoyl-[acyl-carrier protein] (n-C14:1) → acyl carrier protein + 1,2-ditetradec-7-enoyl-sn-glycerol 3-phosphate  (cytosol)
   Genes: 525258.3.peg.2366 or 525258.3.peg.2476

40. CDP-diacylglycerol synthetase (n-C14:1), EC 2.7.7.41
   CTP + proton + 1,2-ditetradec-7-enoyl-sn-glycerol 3-phosphate → CDP-1,2-ditetradec-7-enoylglycerol + Diphosphate  (cytosol)
   Genes: 525258.3.peg.2783

41. Phosphatidylglycerol synthase (n-C14:1)
   CDP-1,2-ditetradec-7-enoylglycerol + Glycerol 3-phosphate → CMP + proton + Phosphatidylglycerophosphate (ditetradec-7-enoyl, n-C14:1)  (cytosol)
   Genes: 525258.3.peg.3050

42. phosphatidylglycerol phosphate phosphatase (n-C14:1)
   Water + Phosphatidylglycerophosphate (ditetradec-7-enoyl, n-C14:1) → Phosphatidylglycerol (ditetradec-7-enoyl, n-C14:1) + hydrogenphosphate  (cytosol)
   Genes: 525258.3.peg.1351

43. Lysophospholipase L1 (2-acylglycerophosphotidate, n-C14:1)
   1-tetradec-7-enoyl-sn-glycerol 3-phosphate + Water → Glycerol 3-phosphate + proton + tetradecenoate (n-C14:1)  (cytosol)
   Genes: 525258.3.peg.2218

44. glycerol-3-phosphate acyltransferase (C16:0), EC 2.3.1.15
   Glycerol 3-phosphate + Palmitoyl-ACP (n-C16:0ACP) → 1-hexadecanoyl-sn-glycerol 3-phosphate + acyl carrier protein  (cytosol)
   Genes: 525258.3.peg.1411 and 525258.3.peg.3203

45. palmitoyl-1-acylglycerol-3-phosphate O-acyltransferase
   1-hexadecanoyl-sn-glycerol 3-phosphate + Palmitoyl-CoA (n-C16:0CoA) → Coenzyme A + 1,2-dihexadecanoyl-sn-glycerol 3-phosphate  (cytosol)
   Genes: 525258.3.peg.2366 or 525258.3.peg.2476

46. CDP-diacylglycerol synthetase (n-C16:0), EC 2.7.7.41
   CTP + proton + 1,2-dihexadecanoyl-sn-glycerol 3-phosphate → CDP-1,2-dihexadecanoylglycerol + Diphosphate  (cytosol)
   Genes: 525258.3.peg.2783

47. Phosphatidylglycerol synthase (n-C16:0), EC 2.7.8.5
   CDP-1,2-dihexadecanoylglycerol + Glycerol 3-phosphate → CMP + proton + Phosphatidylglycerophosphate (dihexadecanoyl, n-C16:0)  (cytosol)
   Genes: 525258.3.peg.3050

48. phosphatidylglycerol phosphate phosphatase (n-C16:0), EC 3.1.3.27
   Water + Phosphatidylglycerophosphate (dihexadecanoyl, n-C16:0) → Phosphatidylglycerol (dihexadecanoyl, n-C16:0) + hydrogenphosphate  (cytosol)
   Genes: 525258.3.peg.1351

49. 1-hexadecanoyl-sn-glycerol 3-phosphate O-acyltransferase (n-C16:0), EC 2.3.1.51
   1-hexadecanoyl-sn-glycerol 3-phosphate + Palmitoyl-ACP (n-C16:0ACP) → acyl carrier protein + 1,2-dihexadecanoyl-sn-glycerol 3-phosphate  (cytosol)
   Genes: 525258.3.peg.2366 or 525258.3.peg.2476

50. Lysophospholipase L1 (2-acylglycerophosphotidate, n-C16:0)
   1-hexadecanoyl-sn-glycerol 3-phosphate + Water → Glycerol 3-phosphate + proton + Hexadecanoate (n-C16:0)  (cytosol)
   Genes: 525258.3.peg.2218

51. glycerol-3-phosphate acyltransferase (C16:1), EC 2.3.1.15
   Glycerol 3-phosphate + cis-hexadec-9-enoyl-[acyl-carrier protein] (n-C16:1) → 1-hexadec-9-enoyl-sn-glycerol 3-phosphate + acyl carrier protein  (cytosol)
   Genes: 525258.3.peg.1411 and 525258.3.peg.3203

52. 1-hexadec-7-enoyl-sn-glycerol 3-phosphate O-acyltransferase (n-C16:1), EC 2.3.1.51
   1-hexadec-9-enoyl-sn-glycerol 3-phosphate + cis-hexadec-9-enoyl-[acyl-carrier protein] (n-C16:1) → acyl carrier protein + 1,2-dihexadec-9-enoyl-sn-glycerol 3-phosphate  (cytosol)
   Genes: 525258.3.peg.2366 or 525258.3.peg.2476

53. CDP-diacylglycerol synthetase (n-C16:1), EC 2.7.7.41
   CTP + proton + 1,2-dihexadec-9-enoyl-sn-glycerol 3-phosphate → CDP-1,2-dihexadec-9-enoylglycerol + Diphosphate  (cytosol)
   Genes: 525258.3.peg.2783

54. Phosphatidylglycerol synthase (n-C16:1), EC 2.7.8.5
   CDP-1,2-dihexadec-9-enoylglycerol + Glycerol 3-phosphate → CMP + proton + Phosphatidylglycerophosphate (dihexadec-9-enoyl, n-C16:1)  (cytosol)
   Genes: 525258.3.peg.3050

55. phosphatidylglycerol phosphate phosphatase (n-C16:1), EC 3.1.3.27
   Water + Phosphatidylglycerophosphate (dihexadec-9-enoyl, n-C16:1) → Phosphatidylglycerol (dihexadec-9-enoyl, n-C16:1) + hydrogenphosphate  (cytosol)
   Genes: 525258.3.peg.1351

56. Lysophospholipase L1 (2-acylglycerophosphotidate, n-C16:1)
   1-hexadec-9-enoyl-sn-glycerol 3-phosphate + Water → Glycerol 3-phosphate + proton + Hexadecenoate (n-C16:1)  (cytosol)
   Genes: 525258.3.peg.2218

57. glycerol-3-phosphate acyltransferase (C18:0), EC 2.3.1.15
   Glycerol 3-phosphate + Octadecanoyl-ACP (n-C18:0ACP) → 1-octadecanoyl-sn-glycerol 3-phosphate + acyl carrier protein  (cytosol)
   Genes: 525258.3.peg.1411 and 525258.3.peg.3203

58. stearoyl-1-acylglycerol-3-phosphate O-acyltransferase
   1-octadecanoyl-sn-glycerol 3-phosphate + Stearoyl-CoA (n-C18:0CoA) → Coenzyme A + 1,2-dioctadecanoyl-sn-glycerol 3-phosphate  (cytosol)
   Genes: 525258.3.peg.2366 or 525258.3.peg.2476

59. CDP-diacylglycerol synthetase (n-C18:0), EC 2.7.7.41
   CTP + proton + 1,2-dioctadecanoyl-sn-glycerol 3-phosphate → CDP-1,2-dioctadecanoylglycerol + Diphosphate  (cytosol)
   Genes: 525258.3.peg.2783

60. Phosphatidylglycerol synthase (n-C18:0), EC 2.7.8.5
   CDP-1,2-dioctadecanoylglycerol + Glycerol 3-phosphate → CMP + proton + Phosphatidylglycerophosphate (dioctadecanoyl, n-C18:0)  (cytosol)
   Genes: 525258.3.peg.3050

61. phosphatidylglycerol phosphate phosphatase (n-C18:0), EC 3.1.3.27
   Water + Phosphatidylglycerophosphate (dioctadecanoyl, n-C18:0) → Phosphatidylglycerol (dioctadecanoyl, n-C18:0) + hydrogenphosphate  (cytosol)
   Genes: 525258.3.peg.1351

62. 1-octadecanoyl-sn-glycerol 3-phosphate O-acyltransferase (n-C18:0), EC 2.3.1.51
   1-octadecanoyl-sn-glycerol 3-phosphate + Octadecanoyl-ACP (n-C18:0ACP) → acyl carrier protein + 1,2-dioctadecanoyl-sn-glycerol 3-phosphate  (cytosol)
   Genes: 525258.3.peg.2366 or 525258.3.peg.2476

63. Lysophospholipase L1 (2-acylglycerophosphotidate, n-C18:0)
   1-octadecanoyl-sn-glycerol 3-phosphate + Water → Glycerol 3-phosphate + proton + octadecanoate (n-C18:0)  (cytosol)
   Genes: 525258.3.peg.2218

64. glycerol-3-phosphate acyltransferase (C18:1), EC 2.3.1.15
   Glycerol 3-phosphate + cis-octadec-11-enoyl-[acyl-carrier protein] (n-C18:1) → 1-octadec-11-enoyl-sn-glycerol 3-phosphate + acyl carrier protein  (cytosol)
   Genes: 525258.3.peg.1411 and 525258.3.peg.3203

65. 1-octadec-7-enoyl-sn-glycerol 3-phosphate O-acyltransferase (n-C18:1), EC 2.3.1.51
   1-octadec-11-enoyl-sn-glycerol 3-phosphate + cis-octadec-11-enoyl-[acyl-carrier protein] (n-C18:1) → acyl carrier protein + 1,2-dioctadec-11-enoyl-sn-glycerol 3-phosphate  (cytosol)
   Genes: 525258.3.peg.2366 or 525258.3.peg.2476

66. CDP-diacylglycerol synthetase (n-C18:1), EC 2.7.7.41
   CTP + proton + 1,2-dioctadec-11-enoyl-sn-glycerol 3-phosphate → CDP-1,2-dioctadec-11-enoylglycerol + Diphosphate  (cytosol)
   Genes: 525258.3.peg.2783

67. Phosphatidylglycerol synthase (n-C18:1), EC 2.7.8.5
   CDP-1,2-dioctadec-11-enoylglycerol + Glycerol 3-phosphate → CMP + proton + Phosphatidylglycerophosphate (dioctadec-11-enoyl, n-C18:1)  (cytosol)
   Genes: 525258.3.peg.3050

68. phosphatidylglycerol phosphate phosphatase (n-C18:1), EC 3.1.3.27
   Water + Phosphatidylglycerophosphate (dioctadec-11-enoyl, n-C18:1) → Phosphatidylglycerol (dioctadec-11-enoyl, n-C18:1) + hydrogenphosphate  (cytosol)
   Genes: 525258.3.peg.1351

69. Lysophospholipase L1 (2-acylglycerophosphotidate, n-C18:1)
   1-octadec-11-enoyl-sn-glycerol 3-phosphate + Water → Glycerol 3-phosphate + proton + octadecenoate (n-C18:1)  (cytosol)
   Genes: 525258.3.peg.2218

70. anteisopentadecanoyl-glycerol-3-phosphate O-acyltransferase
   fa4coa,Anteiso-C15:0 CoA Anteisopentadecanoyl-CoA + Glycerol 3-phosphate + proton → 1-anteisopentadecanoyl-sn-glycerol 3-phosphate (12-methyl-tetradecanoyl, anteiso-C15) + Coenzyme A  (cytosol)
   Genes: 525258.3.peg.1411 and 525258.3.peg.3203

71. anteisopentadecanoyl-1-acylglycerol-3-phosphate O-acyltransferase
   1-anteisopentadecanoyl-sn-glycerol 3-phosphate (12-methyl-tetradecanoyl, anteiso-C15) + fa4coa,Anteiso-C15:0 CoA Anteisopentadecanoyl-CoA → Coenzyme A + proton + 1,2-dianteisopentadecanoyl-sn-glycerol 3-phosphate (12-methyl-tetradecanoyl, anteiso-C15)  (cytosol)
   Genes: 525258.3.peg.2366 or 525258.3.peg.2476

72. anteisopentadecanoyl-phosphatidate cytidylyltransferase
   CTP + proton + 1,2-dianteisopentadecanoyl-sn-glycerol 3-phosphate (12-methyl-tetradecanoyl, anteiso-C15) → CDP-1,2-dianteisopentadecanoylglycerol (12-methyl-tetradecanoyl, anteiso-C15) + Diphosphate  (cytosol)
   Genes: 525258.3.peg.2783

73. anteisopentadecanoyl-CDPdiacylglycerolsn-glycerol-3-phosphate 3-phosphatidyltransferase
   CDP-1,2-dianteisopentadecanoylglycerol (12-methyl-tetradecanoyl, anteiso-C15) + Glycerol 3-phosphate → CMP + proton + Phosphatidylglycerophosphate (12-methyl-tetradecanoyl, anteiso-C15)  (cytosol)
   Genes: 525258.3.peg.3050

74. anteisopentadecanoyl-Phosphatidylglycerophosphate phosphohydrolase
   Water + Phosphatidylglycerophosphate (12-methyl-tetradecanoyl, anteiso-C15) → Phosphatidylglycerol (12-methyl-tetradecanoyl, anteiso-C15) + hydrogenphosphate  (cytosol)
   Genes: 525258.3.peg.1351

75. anteisoheptadecanoyl-glycerol-3-phosphate O-acyltransferase
   fa12coa,Anteiso-C17:0 CoA Anteisoheptadecanoyl-CoA + Glycerol 3-phosphate → 1-anteisoheptadecanoyl-sn-glycerol 3-phosphate (14-methyl-hexadecanoyl, anteiso-C17) + Coenzyme A  (cytosol)
   Genes: 525258.3.peg.1411 and 525258.3.peg.3203

76. anteisoheptadecanoyl-1-acylglycerol-3-phosphate O-acyltransferase
   1-anteisoheptadecanoyl-sn-glycerol 3-phosphate (14-methyl-hexadecanoyl, anteiso-C17) + fa12coa,Anteiso-C17:0 CoA Anteisoheptadecanoyl-CoA → Coenzyme A + 1,2-dianteisoheptadecanoyl-sn-glycerol 3-phosphate (14-methyl-hexadecanoyl, anteiso-C17)  (cytosol)
   Genes: 525258.3.peg.2366 or 525258.3.peg.2476

77. anteisoheptadecanoyl-phosphatidate cytidylyltransferase
   CTP + proton + 1,2-dianteisoheptadecanoyl-sn-glycerol 3-phosphate (14-methyl-hexadecanoyl, anteiso-C17) → CDP-1,2-dianteisoheptadecanoylglycerol (14-methyl-hexadecanoyl, anteiso-C17) + Diphosphate  (cytosol)
   Genes: 525258.3.peg.2783

78. anteisoheptadecanoyl-CDPdiacylglycerolsn-glycerol-3-phosphate 3-phosphatidyltransferase
   CDP-1,2-dianteisoheptadecanoylglycerol (14-methyl-hexadecanoyl, anteiso-C17) + Glycerol 3-phosphate → CMP + proton + Phosphatidylglycerophosphate (14-methyl-hexadecanoyl, anteiso-C17)  (cytosol)
   Genes: 525258.3.peg.3050

79. anteisoheptadecanoyl-Phosphatidylglycerophosphate phosphohydrolase
   Water + Phosphatidylglycerophosphate (14-methyl-hexadecanoyl, anteiso-C17) → Phosphatidylglycerol (14-methyl-hexadecanoyl, anteiso-C17) + hydrogenphosphate  (cytosol)
   Genes: 525258.3.peg.1351

80. isotetradecanoyl-glycerol-3-phosphate O-acyltransferase
   Glycerol 3-phosphate + proton + fa1coa,Iso-C14:0 CoA Isotetradecanoyl-CoA → 1-isotetradecanoyl-sn-glycerol 3-phosphate (12-methyl-tridecanoyl, iso-C14) + Coenzyme A  (cytosol)
   Genes: 525258.3.peg.1411 and 525258.3.peg.3203

81. isotetradecanoyl-1-acylglycerol-3-phosphate O-acyltransferase
   1-isotetradecanoyl-sn-glycerol 3-phosphate (12-methyl-tridecanoyl, iso-C14) + fa1coa,Iso-C14:0 CoA Isotetradecanoyl-CoA → Coenzyme A + proton + 1,2-diisotetradecanoyl-sn-glycerol 3-phosphate (12-methyl-tridecanoyl, iso-C14)  (cytosol)
   Genes: 525258.3.peg.2366 or 525258.3.peg.2476

82. isotetradecanoyl-phosphatidate cytidylyltransferase
   CTP + proton + 1,2-diisotetradecanoyl-sn-glycerol 3-phosphate (12-methyl-tridecanoyl, iso-C14) → CDP-1,2-diisotetradecanoylglycerol (12-methyl-tridecanoyl, iso-C14) + Diphosphate  (cytosol)
   Genes: 525258.3.peg.2783

83. isotetradecanoyl-CDPdiacylglycerolsn-glycerol-3-phosphate 3-phosphatidyltransferase
   CDP-1,2-diisotetradecanoylglycerol (12-methyl-tridecanoyl, iso-C14) + Glycerol 3-phosphate → CMP + proton + Phosphatidylglycerophosphate (12-methyltridecanoyl, iso-C14)  (cytosol)
   Genes: 525258.3.peg.3050

84. isotetradecanoyl-Phosphatidylglycerophosphate phosphohydrolase
   Water + Phosphatidylglycerophosphate (12-methyltridecanoyl, iso-C14) → Phosphatidylglycerol (12-methyltridecanoyl, iso-C14) + hydrogenphosphate  (cytosol)
   Genes: 525258.3.peg.1351

85. isopentadecanoyl-glycerol-3-phosphate O-acyltransferase
   Glycerol 3-phosphate + proton + fa3coa,Iso-C15:0 CoA Isopentadecanoyl-CoA → 1-isopentadecanoyl-sn-glycerol 3-phosphate (13-methyl-tetradecanoyl, iso-C15) + Coenzyme A  (cytosol)
   Genes: 525258.3.peg.1411 and 525258.3.peg.3203

86. isopentadecanoyl-1-acylglycerol-3-phosphate O-acyltransferase
   1-isopentadecanoyl-sn-glycerol 3-phosphate (13-methyl-tetradecanoyl, iso-C15) + fa3coa,Iso-C15:0 CoA Isopentadecanoyl-CoA → Coenzyme A + proton + 1,2-diisopentadecanoyl-sn-glycerol 3-phosphate (13-methyl-tetradecanoyl, iso-C15)  (cytosol)
   Genes: 525258.3.peg.2366 or 525258.3.peg.2476

87. isopentadecanoyl-phosphatidate cytidylyltransferase
   CTP + proton + 1,2-diisopentadecanoyl-sn-glycerol 3-phosphate (13-methyl-tetradecanoyl, iso-C15) → CDP-1,2-diisopentadecanoylglycerol (13-methyl-tetradecanoyl, iso-C15) + Diphosphate  (cytosol)
   Genes: 525258.3.peg.2783

88. isopentadecanoyl-CDPdiacylglycerolsn-glycerol-3-phosphate 3-phosphatidyltransferase
   CDP-1,2-diisopentadecanoylglycerol (13-methyl-tetradecanoyl, iso-C15) + Glycerol 3-phosphate → CMP + proton + Phosphatidylglycerophosphate (13-methyltetradecanoyl, iso-C15)  (cytosol)
   Genes: 525258.3.peg.3050

89. isopentadecanoyl-Phosphatidylglycerophosphate phosphohydrolase
   Water + Phosphatidylglycerophosphate (13-methyltetradecanoyl, iso-C15) → Phosphatidylglycerol (13-methyltetradecanoyl, iso-C15) + hydrogenphosphate  (cytosol)
   Genes: 525258.3.peg.1351

90. isohexadecanoyl-glycerol-3-phosphate O-acyltransferase
   Glycerol 3-phosphate + proton + fa6coa,Iso-C16:0 CoA Isohexadecanoyl-CoA → 1-isohexadecanoyl-sn-glycerol 3-phosphate (14-methyl-pentadecanoyl, iso-C16) + Coenzyme A  (cytosol)
   Genes: 525258.3.peg.1411 and 525258.3.peg.3203

91. isohexadecanoyl-1-acylglycerol-3-phosphate O-acyltransferase
   1-isohexadecanoyl-sn-glycerol 3-phosphate (14-methyl-pentadecanoyl, iso-C16) + fa6coa,Iso-C16:0 CoA Isohexadecanoyl-CoA → Coenzyme A + proton + 1,2-diisohexadecanoyl-sn-glycerol 3-phosphate (14-methyl-pentadecanoyl, iso-C16)  (cytosol)
   Genes: 525258.3.peg.2366 or 525258.3.peg.2476

92. isohexadecanoyl-phosphatidate cytidylyltransferase
   CTP + proton + 1,2-diisohexadecanoyl-sn-glycerol 3-phosphate (14-methyl-pentadecanoyl, iso-C16) → CDP-1,2-diisohexadecanoylglycerol (14-methyl-pentadecanoyl, iso-C16) + Diphosphate  (cytosol)
   Genes: 525258.3.peg.2783

93. isohexadecanoyl-CDPdiacylglycerolsn-glycerol-3-phosphate 3-phosphatidyltransferase
   CDP-1,2-diisohexadecanoylglycerol (14-methyl-pentadecanoyl, iso-C16) + Glycerol 3-phosphate → CMP + proton + Phosphatidylglycerophosphate (14-methylpentadecanoyl, iso-C16)  (cytosol)
   Genes: 525258.3.peg.3050

94. isohexadecanoyl-Phosphatidylglycerophosphate phosphohydrolase
   Water + Phosphatidylglycerophosphate (14-methylpentadecanoyl, iso-C16) → Phosphatidylglycerol (14-methylpentadecanoyl, iso-C16) + hydrogenphosphate  (cytosol)
   Genes: 525258.3.peg.1351

95. isoheptadecanoyl-glycerol-3-phosphate O-acyltransferase
   Glycerol 3-phosphate + fa11coa, Iso-C17:0 CoA Isoheptadecanoyl-CoA → 1-isoheptadecanoyl-sn-glycerol 3-phosphate (15-methyl-hexadecanoyl, iso-C17) + Coenzyme A  (cytosol)
   Genes: 525258.3.peg.1411 and 525258.3.peg.3203

96. isoheptadecanoyl-1-acylglycerol-3-phosphate O-acyltransferase
   1-isoheptadecanoyl-sn-glycerol 3-phosphate (15-methyl-hexadecanoyl, iso-C17) + fa11coa, Iso-C17:0 CoA Isoheptadecanoyl-CoA → Coenzyme A + 1,2-diisoheptadecanoyl-sn-glycerol 3-phosphate (15-methyl-hexadecanoyl, iso-C17)  (cytosol)
   Genes: 525258.3.peg.2366 or 525258.3.peg.2476

97. isoheptadecanoyl-phosphatidate cytidylyltransferase
   CTP + proton + 1,2-diisoheptadecanoyl-sn-glycerol 3-phosphate (15-methyl-hexadecanoyl, iso-C17) → CDP-1,2-diisoheptadecanoylglycerol (15-methyl-hexadecanoyl, iso-C17) + Diphosphate  (cytosol)
   Genes: 525258.3.peg.2783

98. isoheptadecanoyl-CDPdiacylglycerolsn-glycerol-3-phosphate 3-phosphatidyltransferase
   CDP-1,2-diisoheptadecanoylglycerol (15-methyl-hexadecanoyl, iso-C17) + Glycerol 3-phosphate → CMP + proton + Phosphatidylglycerophosphate (15-methyl-hexadecanoyl, iso-C17)  (cytosol)
   Genes: 525258.3.peg.3050

99. isoheptadecanoyl-Phosphatidylglycerophosphate phosphohydrolase
   Water + Phosphatidylglycerophosphate (15-methyl-hexadecanoyl, iso-C17) → Phosphatidylglycerol (15-methyl-hexadecanoyl, iso-C17) + hydrogenphosphate  (cytosol)
   Genes: 525258.3.peg.1351

100. Glycerol-3-Phosphate Dehydrogenase (NAD), EC 1.1.1.8, 1.1.1.94
   Glycerol 3-phosphate + Nicotinamide adenine dinucleotide ⇌ Dihydroxyacetone phosphate + proton + Nicotinamide adenine dinucleotide - reduced  (cytosol)
   Genes: 525258.3.peg.1412

101. glycerol-3-phosphate dehydrogenase (NADP), EC 1.1.1.94
   Glycerol 3-phosphate + Nicotinamide adenine dinucleotide phosphate ⇌ Dihydroxyacetone phosphate + proton + Nicotinamide adenine dinucleotide phosphate - reduced  (cytosol)
   Genes: 525258.3.peg.1412

102. anteisopentadecanoyl-UDP-glucosyltransferase (monoglucosyl)
   1,2-Dianteisopentadecanoyl-sn-glycerol + UDPglucose ⇌ proton + Monoglucosyl-1,2 dianteisopentadecanoylglycerol + UDP  (cytosol)
   Genes: 525258.3.peg.1337

103. anteisopentadecanoyl-UDP-glucosyltransferase (diglucosyl)
   Monoglucosyl-1,2 dianteisopentadecanoylglycerol + UDPglucose ⇌ Diglucosyl-1,2 dianteisopentadecanoylglycerol + proton + UDP  (cytosol)
   Genes: 525258.3.peg.1337

104. apolipoprotein N acyl transferase
   Acetyl-CoA + Water + 2,3,4,5-Tetrahydrodipicolinate ⇌ N Acetyl L 2 amino 6 oxopimelate + Coenzyme A  (cytosol)
   Genes: 525258.3.peg.835

105. diacylglycerol kinase (n-C12:0)
   1,2-Diacyl-sn-glycerol (didodecanoyl, n-C12:0) + ATP → ADP + proton + 1,2-didodecanoyl-sn-glycerol 3-phosphate  (cytosol)
   Genes: 525258.3.peg.1602

106. diacylglycerol kinase (n-C14:0)
   1,2-Diacyl-sn-glycerol (ditetradecanoyl, n-C14:0) + ATP → ADP + proton + 1,2-ditetradecanoyl-sn-glycerol 3-phosphate  (cytosol)
   Genes: 525258.3.peg.1602

107. diacylglycerol kinase (n-C14:1)
   1,2-Diacyl-sn-glycerol (ditetradec-7-enoyl, n-C14:1) + ATP → ADP + proton + 1,2-ditetradec-7-enoyl-sn-glycerol 3-phosphate  (cytosol)
   Genes: 525258.3.peg.1602

108. diacylglycerol kinase (n-C16:0), EC 2.7.1.107
   1,2-Diacyl-sn-glycerol (dihexadecanoyl, n-C16:0) + ATP → ADP + proton + 1,2-dihexadecanoyl-sn-glycerol 3-phosphate  (cytosol)
   Genes: 525258.3.peg.1602

109. diacylglycerol kinase (n-C16:1)
   1,2-Diacyl-sn-glycerol (dihexadec-9-enoyl, n-C16:1) + ATP → ADP + proton + 1,2-dihexadec-9-enoyl-sn-glycerol 3-phosphate  (cytosol)
   Genes: 525258.3.peg.1602

110. diacylglycerol kinase (n-C18:0)
   1,2-Diacyl-sn-glycerol (dioctadecanoyl, n-C18:0) + ATP → ADP + proton + 1,2-dioctadecanoyl-sn-glycerol 3-phosphate  (cytosol)
   Genes: 525258.3.peg.1602

111. diacylglycerol kinase (n-C18:1)
   1,2-Diacyl-sn-glycerol (dioctadec-11-enoyl, n-C18:1) + ATP → ADP + proton + 1,2-dioctadec-11-enoyl-sn-glycerol 3-phosphate  (cytosol)
   Genes: 525258.3.peg.1602

112. Glycerophosphodiester Phosphodiesterase (Glycerophosphocholine), EC 3.1.4.2, 3.1.4.46
   sn-Glycero-3-phosphocholine + Water → Choline + Glycerol 3-phosphate + proton  (cytosol)
   Genes: 525258.3.peg.2307 or 525258.3.peg.2976

113. anteisoheptadecanoyl-Diacylglycerol kinase
   1,2-Dianteisoheptadecanoyl-sn-glycerol + ATP → ADP + proton + 1,2-dianteisoheptadecanoyl-sn-glycerol 3-phosphate (14-methyl-hexadecanoyl, anteiso-C17)  (cytosol)
   Genes: 525258.3.peg.1602

114. anteisopentadecanoyl-Diacylglycerol kinase
   1,2-Dianteisopentadecanoyl-sn-glycerol + ATP → ADP + proton + 1,2-dianteisopentadecanoyl-sn-glycerol 3-phosphate (12-methyl-tetradecanoyl, anteiso-C15)  (cytosol)
   Genes: 525258.3.peg.1602

115. isoheptadecanoyl-Diacylglycerol kinase
   1,2-Diisoheptadecanoyl-sn-glycerol + ATP → ADP + proton + 1,2-diisoheptadecanoyl-sn-glycerol 3-phosphate (15-methyl-hexadecanoyl, iso-C17)  (cytosol)
   Genes: 525258.3.peg.1602

116. isohexadecanoyl-Diacylglycerol kinase
   1,2-Diisohexadecanoyl-sn-glycerol + ATP → ADP + proton + 1,2-diisohexadecanoyl-sn-glycerol 3-phosphate (14-methyl-pentadecanoyl, iso-C16)  (cytosol)
   Genes: 525258.3.peg.1602

117. isopentadecanoyl-Diacylglycerol kinase
   1,2-Diisopentadecanoyl-sn-glycerol + ATP → ADP + proton + 1,2-diisopentadecanoyl-sn-glycerol 3-phosphate (13-methyl-tetradecanoyl, iso-C15)  (cytosol)
   Genes: 525258.3.peg.1602

118. isotetradecanoyl-Diacylglycerol kinase
   1,2-Diisotetradecanoyl-sn-glycerol + ATP → ADP + proton + 1,2-diisotetradecanoyl-sn-glycerol 3-phosphate (12-methyl-tridecanoyl, iso-C14)  (cytosol)
   Genes: 525258.3.peg.1602

119. Lysophospholipase L1 (2-acylglycerophosphoethanolamine, n-C12:0)
   1-Acyl-sn-glycero-3-phosphoethanolamine (n-C12:0) + Water → laurate + sn-Glycero-3-phosphoethanolamine + proton  (cytosol)
   Genes: 525258.3.peg.2218

120. Glycerophosphodiester phosphodiesterase (Glycerophosphoethanolamine), EC 3.1.4.2, 3.1.4.46
   sn-Glycero-3-phosphoethanolamine + Water → Ethanolamine + Glycerol 3-phosphate + proton  (cytosol)
   Genes: 525258.3.peg.2307 or 525258.3.peg.2976

121. Lysophospholipase L1 (2-acylglycerophosphoethanolamine, n-C14:0)
   1-Acyl-sn-glycero-3-phosphoethanolamine (n-C14:0) + Water → sn-Glycero-3-phosphoethanolamine + proton + tetradecanoate (n-C14:0)  (cytosol)
   Genes: 525258.3.peg.2218

122. Lysophospholipase L1 (2-acylglycerophosphoethanolamine, n-C14:1)
   1-Acyl-sn-glycero-3-phosphoethanolamine (n-C14:1) + Water → sn-Glycero-3-phosphoethanolamine + proton + tetradecenoate (n-C14:1)  (cytosol)
   Genes: 525258.3.peg.2218

123. Lysophospholipase L1 (2-acylglycerophosphoethanolamine, n-C16:0)
   1-Acyl-sn-glycero-3-phosphoethanolamine (n-C16:0) + Water → sn-Glycero-3-phosphoethanolamine + proton + Hexadecanoate (n-C16:0)  (cytosol)
   Genes: 525258.3.peg.2218

124. Lysophospholipase L1 (2-acylglycerophosphoethanolamine, n-C16:1)
   1-Acyl-sn-glycero-3-phosphoethanolamine (n-C16:1) + Water → sn-Glycero-3-phosphoethanolamine + proton + Hexadecenoate (n-C16:1)  (cytosol)
   Genes: 525258.3.peg.2218

125. Lysophospholipase L1 (2-acylglycerophosphoethanolamine, n-C18:0)
   1-Acyl-sn-glycero-3-phosphoethanolamine (n-C18:0) + Water → sn-Glycero-3-phosphoethanolamine + proton + octadecanoate (n-C18:0)  (cytosol)
   Genes: 525258.3.peg.2218

126. Lysophospholipase L1 (2-acylglycerophosphoethanolamine, n-C18:1)
   1-Acyl-sn-glycero-3-phosphoethanolamine (n-C18:1) + Water → sn-Glycero-3-phosphoethanolamine + proton + octadecenoate (n-C18:1)  (cytosol)
   Genes: 525258.3.peg.2218

127. Lysophospholipase L1 (2-acylglycerophosphoglycerol, n-C12:0)
   1-Acyl-sn-glycero-3-phosphoglycerol (n-C12:0) + Water → laurate + Glycerophosphoglycerol + proton  (cytosol)
   Genes: 525258.3.peg.2218

128. Glycerophosphodiester phosphodiesterase (Glycerophosphoglycerol), EC 3.1.4.46
   Glycerophosphoglycerol + Water → Glycerol 3-phosphate + Glycerol + proton  (cytosol)
   Genes: 525258.3.peg.2307 or 525258.3.peg.2976

129. Lysophospholipase L1 (2-acylglycerophosphoglycerol, n-C14:0)
   1-Acyl-sn-glycero-3-phosphoglycerol (n-C14:0) + Water → Glycerophosphoglycerol + proton + tetradecanoate (n-C14:0)  (cytosol)
   Genes: 525258.3.peg.2218

130. Lysophospholipase L1 (2-acylglycerophosphoglycerol, n-C14:1)
   1-Acyl-sn-glycero-3-phosphoglycerol (n-C14:1) + Water → Glycerophosphoglycerol + proton + tetradecenoate (n-C14:1)  (cytosol)
   Genes: 525258.3.peg.2218

131. Lysophospholipase L1 (2-acylglycerophosphoglycerol, n-C16:0)
   1-Acyl-sn-glycero-3-phosphoglycerol (n-C16:0) + Water → Glycerophosphoglycerol + proton + Hexadecanoate (n-C16:0)  (cytosol)
   Genes: 525258.3.peg.2218

132. Lysophospholipase L1 (2-acylglycerophosphoglycerol, n-C16:1)
   1-Acyl-sn-glycero-3-phosphoglycerol (n-C16:1) + Water → Glycerophosphoglycerol + proton + Hexadecenoate (n-C16:1)  (cytosol)
   Genes: 525258.3.peg.2218

133. Lysophospholipase L1 (2-acylglycerophosphoglycerol, n-C18:0)
   1-Acyl-sn-glycero-3-phosphoglycerol (n-C18:0) + Water → Glycerophosphoglycerol + proton + octadecanoate (n-C18:0)  (cytosol)
   Genes: 525258.3.peg.2218

134. Lysophospholipase L1 (2-acylglycerophosphoglycerol, n-C18:1)
   1-Acyl-sn-glycero-3-phosphoglycerol (n-C18:1) + Water → Glycerophosphoglycerol + proton + octadecenoate (n-C18:1)  (cytosol)
   Genes: 525258.3.peg.2218

135. Lysophospholipase L2 (2-acylglycerophosphotidate, n-C12:0), EC 3.1.1.5
   2-dodecanoyl-sn-glycerol 3-phosphate + Water → laurate + Glycerol 3-phosphate + 2 proton  (cytosol)
   Genes: 525258.3.peg.2218

136. Lysophospholipase L2 (2-acylglycerophosphotidate, n-C14:0), EC 3.1.1.5
   2-tetradecanoyl-sn-glycerol 3-phosphate + Water → Glycerol 3-phosphate + 2 proton + tetradecanoate (n-C14:0)  (cytosol)
   Genes: 525258.3.peg.2218

137. Lysophospholipase L2 (2-acylglycerophosphotidate, n-C14:1), EC 3.1.1.5
   2-tetradec-7-enoyl-sn-glycerol 3-phosphate + Water → Glycerol 3-phosphate + 2 proton + tetradecenoate (n-C14:1)  (cytosol)
   Genes: 525258.3.peg.2218

138. Lysophospholipase L2 (2-acylglycerophosphotidate, n-C16:0), EC 3.1.1.5
   2-hexadecanoyl-sn-glycerol 3-phosphate + Water → Glycerol 3-phosphate + 2 proton + Hexadecanoate (n-C16:0)  (cytosol)
   Genes: 525258.3.peg.2218

139. Lysophospholipase L2 (2-acylglycerophosphotidate, n-C16:1)
   2-hexadec-9-enoyl-sn-glycerol 3-phosphate + Water → Glycerol 3-phosphate + 2 proton + Hexadecenoate (n-C16:1)  (cytosol)
   Genes: 525258.3.peg.2218

140. Lysophospholipase L2 (2-acylglycerophosphotidate, n-C18:0), EC 3.1.1.5
   2-octadecanoyl-sn-glycerol 3-phosphate + Water → Glycerol 3-phosphate + 2 proton + octadecanoate (n-C18:0)  (cytosol)
   Genes: 525258.3.peg.2218

141. Lysophospholipase L2 (2-acylglycerophosphotidate, n-C18:1)
   2-octadec-11-enoyl-sn-glycerol 3-phosphate + Water → Glycerol 3-phosphate + 2 proton + octadecenoate (n-C18:1)  (cytosol)
   Genes: 525258.3.peg.2218

142. Lysophospholipase L2 (2-acylglycerophosphoethanolamine, n-C12:0)
   2-Acyl-sn-glycero-3-phosphoethanolamine (n-C12:0) + Water → laurate + sn-Glycero-3-phosphoethanolamine + proton  (cytosol)
   Genes: 525258.3.peg.2218

143. Lysophospholipase L2 (2-acylglycerophosphoethanolamine, n-C14:0)
   2-Acyl-sn-glycero-3-phosphoethanolamine (n-C14:0) + Water → sn-Glycero-3-phosphoethanolamine + proton + tetradecanoate (n-C14:0)  (cytosol)
   Genes: 525258.3.peg.2218

144. Lysophospholipase L2 (2-acylglycerophosphoethanolamine, n-C14:1)
   2-Acyl-sn-glycero-3-phosphoethanolamine (n-C14:1) + Water → sn-Glycero-3-phosphoethanolamine + proton + tetradecenoate (n-C14:1)  (cytosol)
   Genes: 525258.3.peg.2218

145. Lysophospholipase L2 (2-acylglycerophosphoethanolamine, n-C16:0), EC 3.1.1.5
   2-Acyl-sn-glycero-3-phosphoethanolamine (n-C16:0) + Water → sn-Glycero-3-phosphoethanolamine + proton + Hexadecanoate (n-C16:0)  (cytosol)
   Genes: 525258.3.peg.2218

146. Lysophospholipase L2 (2-acylglycerophosphoethanolamine, n-C16:1)
   2-Acyl-sn-glycero-3-phosphoethanolamine (n-C16:1) + Water → sn-Glycero-3-phosphoethanolamine + proton + Hexadecenoate (n-C16:1)  (cytosol)
   Genes: 525258.3.peg.2218

147. Lysophospholipase L2 (2-acylglycerophosphoethanolamine, n-C18:0), EC 3.1.1.5
   2-Acyl-sn-glycero-3-phosphoethanolamine (n-C18:0) + Water → sn-Glycero-3-phosphoethanolamine + proton + octadecanoate (n-C18:0)  (cytosol)
   Genes: 525258.3.peg.2218

148. Lysophospholipase L2 (2-acylglycerophosphoethanolamine, n-C18:1)
   2-Acyl-sn-glycero-3-phosphoethanolamine (n-C18:1) + Water → sn-Glycero-3-phosphoethanolamine + proton + octadecenoate (n-C18:1)  (cytosol)
   Genes: 525258.3.peg.2218

149. Lysophospholipase L2 (2-acylglycerophosphoglycerol, n-C12:0)
   2-Acyl-sn-glycero-3-phosphoglycerol (n-C12:0) + Water → laurate + Glycerophosphoglycerol + proton  (cytosol)
   Genes: 525258.3.peg.2218

150. Lysophospholipase L2 (2-acylglycerophosphoglycerol, n-C14:0)
   2-Acyl-sn-glycero-3-phosphoglycerol (n-C14:0) + Water → Glycerophosphoglycerol + proton + tetradecanoate (n-C14:0)  (cytosol)
   Genes: 525258.3.peg.2218

151. Lysophospholipase L2 (2-acylglycerophosphoglycerol, n-C14:1)
   2-Acyl-sn-glycero-3-phosphoglycerol (n-C14:1) + Water → Glycerophosphoglycerol + proton + tetradecenoate (n-C14:1)  (cytosol)
   Genes: 525258.3.peg.2218

152. Lysophospholipase L2 (2-acylglycerophosphoglycerol, n-C16:0)
   2-Acyl-sn-glycero-3-phosphoglycerol (n-C16:0) + Water → Glycerophosphoglycerol + proton + Hexadecanoate (n-C16:0)  (cytosol)
   Genes: 525258.3.peg.2218

153. Lysophospholipase L2 (2-acylglycerophosphoglycerol, n-C16:1)
   2-Acyl-sn-glycero-3-phosphoglycerol (n-C16:1) + Water → Glycerophosphoglycerol + proton + Hexadecenoate (n-C16:1)  (cytosol)
   Genes: 525258.3.peg.2218

154. Lysophospholipase L2 (2-acylglycerophosphoglycerol, n-C18:0)
   2-Acyl-sn-glycero-3-phosphoglycerol (n-C18:0) + Water → Glycerophosphoglycerol + proton + octadecanoate (n-C18:0)  (cytosol)
   Genes: 525258.3.peg.2218

155. Lysophospholipase L2 (2-acylglycerophosphoglycerol, n-C18:1)
   2-Acyl-sn-glycero-3-phosphoglycerol (n-C18:1) + Water → Glycerophosphoglycerol + proton + octadecenoate (n-C18:1)  (cytosol)
   Genes: 525258.3.peg.2218

Subsystem: Glycerophospholipid metabolism